# Pinene, camphor and geraniol degradation - Francisella tularensis subsp. holarctica PHIT-FT049
KEGG pathway fto00907
Organism: Francisella tularensis subsp. holarctica PHIT-FT049 (Prokaryotes > Bacteria > other Gammaproteobacteria > Francisella)
Genes are placed on KEGG's reference pathway by orthology. The organism may not use every step.
Class: Metabolism > Metabolism of terpenoids and polyketides

Reactions:
7-Methyl-3-oxo-6-octenoyl-CoA => 5-Methylhex-4-enoyl-CoA. 7-Methyl-3-oxo-6-octenoyl-CoA + CoA <=> 5-Methylhex-4-enoyl-CoA + Acetyl-CoA (R08091, EC 2.3.1.16). Catalysed by acetyl-CoA acyltransferase: X557_03100.
5-Methyl-3-oxo-4-hexenoyl-CoA => 3-Methylcrotonyl-CoA. 5-Methyl-3-oxo-4-hexenoyl-CoA + CoA <=> 3-Methylcrotonyl-CoA + Acetyl-CoA (R08095, EC 2.3.1.16). Catalysed by acetyl-CoA acyltransferase: X557_03100.
